1196176.3 (emmamglass/PATHGENN): Steroid hormone biosynthesis
Organism: Listeria monocytogenes serotype 1/2a str. 88-0478
3 reactions and 2 genes.
The model file names no subsystems; reactions are grouped by the subsystem or pathway that their identifiers have in BiGG, VMH, KEGG or MetaCyc, so a group may be only a fragment of its pathway.
The model names genes by KEGG entries, such as vir:X953_15095. These are probably homologs, not this organism's own genes.

1. Estrone 3-sulfate sulfohydrolase (rxn02798_c), EC 3.1.6.1, 3.1.6.2
   Estrone 3-sulfate + H2O → Estrone + Sulfate + H+  (cytosol)
   Genes: vir:X953_15095

2. 5alpha-pregnane-3,20-dione:NADP+ 5-oxidoreductase (rxn01583_c), EC 1.3.1.22, 1.3.1.30
   5alpha-Pregnane-3,20-dione + NADP ⇌ Progesterone + NADPH + H+  (cytosol)
   Genes: lla:L176238

3. 5alpha-Dihydrodeoxycorticosterone:NADP+ 5-oxidoreductase (rxn14322_c), EC 1.3.1.30
   DOC + NADPH + H+ ⇌ Allopregnane-21-ol-3,20-dione + NADP  (cytosol)
   Genes: lla:L176238